# Cardiolipin Biosynthesis CL(14:0/16:0/18:0/a-21:0) (SMP0199765)

Organism: Homo sapiens
Category: Metabolite Pathway / Metabolic

## Description
Cardiolipin (CL) is an important component of the inner mitochondrial membrane where it constitutes about 20% of the total lipid composition. It is essential for the optimal function of numerous enzymes that are involved in mitochondrial energy metabolism (Wikipedia). Cardiolipin biosynthesis occurs mainly in the mitochondria, but there also exists an alternative synthesis route for CDP-diacylglycerol that takes place in the endoplasmic reticulum. This second route may supplement this pathway. All membrane-localized enzymes are coloured dark green in the image. First, dihydroxyacetone phosphate (or glycerone phosphate) from glycolysis is used by the cytosolic enzyme glycerol-3-phosphate dehydrogenase [NAD(+)] to synthesize sn-glycerol 3-phosphate. Second, the mitochondrial outer membrane enzyme glycerol-3-phosphate acyltransferase esterifies an acyl-group to the sn-1 position of sn-glycerol 3-phosphate to form 1-acyl-sn-glycerol 3-phosphate (lysophosphatidic acid or LPA). Third, the enzyme 1-acyl-sn-glycerol-3-phosphate acyltransferase converts LPA into phosphatidic acid (PA or 1,2-diacyl-sn-glycerol 3-phosphate) by esterifying an acyl-group to the sn-2 position of the glycerol backbone. PA is then transferred to the inner mitochondrial membrane to continue cardiolipin synthesis. Fourth, magnesium-dependent phosphatidate cytidylyltransferase catalyzes the conversion of PA into CDP-diacylglycerol. Fifth, CDP-diacylglycerol--glycerol-3-phosphate 3-phosphatidyltransferase synthesizes phosphatidylglycerophosphate (PGP). Sixth, phosphatidylglycerophosphatase and protein-tyrosine phosphatase dephosphorylates PGP to form phosphatidylglycerol (PG). Last, cardiolipin synthase catalyzes the synthesis of cardiolipin by transferring a phosphatidyl group from a second CDP-diacylglycerol to PG. It requires a divalent metal cation cofactor.

## References
PMID 16678169, PMID 21173190, PMID 22409430, PMID 18238778, PMID 16460752, PMID 24549054, PMID 7772607, PMID 14702039, PMID 17974005